Path2Models BMID000000140653: Caprolactam degradation
Organism: Shigella flexneri 2a str. 301
2 reactions and 2 genes.
The model assigns no subsystems; reactions are grouped by the KEGG pathway of their KEGG reaction, so a group may be only a fragment of its pathway. Arrows are two-way because the pipeline did not curate directions.

reaction | equation | compartment | EC | gene rule | PMID
(S)-3-hydroxyacyl-CoA:NAD+ oxidoreductase | H(+) + NADH(2-) + 3-oxoadipyl-CoA(5-) <=> 3-hydroxyadipyl-CoA + NAD(+) | intracellular | 1.1.1.157, 1.1.1.35 | fadJ or fadB | -
(3S)-3-hydroxyacyl-CoA hydro-lyase | H2O + 2,3-didehydroadipoyl-CoA <=> 3-hydroxyadipyl-CoA | intracellular | 4.2.1.17 | fadJ or fadB | -

Genes: fadJ, fadB